Cholesterol metabolism in Enterococcus faecalis DAPTO 512
Subsystem of AGORA2 Enterococcus faecalis DAPTO 512, a genome-scale metabolic model of Enterococcus faecalis DAPTO 512, version 2.01. It holds 4 reactions and 5 genes.

- Dimethylallyl diphosphate + Isopentenyl diphosphate → Geranyl diphosphate + Diphosphate in the cytosol. Dimethylallyltranstransferase (EC 2.5.1.1), encoded by unknown gene and HMPREF9492_RS09405 and unknown genes.
- Geranyl diphosphate + Isopentenyl diphosphate → Farnesyl diphosphate + Diphosphate in the cytosol. Geranyltranstransferase (EC 2.5.1.10), encoded by (unknown gene and HMPREF9492_RS09405 and unknown genes or HMPREF9492_RS09405.
- Farnesyl diphosphate + Isopentenyl diphosphate → 2-trans,6-trans,10-trans-geranylgeranyl diphosphate(3-) + Diphosphate in the cytosol. Farnesyltranstransferase (EC 2.5.1.29), encoded by (HMPREF9492_RS16310 or HMPREF9492_RS08000) or HMPREF9492_RS08005.
- Farnesyl diphosphate + Isopentenyl diphosphate → Diphosphate + trans,trans,cis-Geranylgeranyl diphosphate in the cytosol. Farnesyltranstransferase (Trans, Trans, Cis-Geranylgeranyl Diphosphate-Generating) (EC 2.5.1.-), encoded by HMPREF9492_RS14275.

Genes: HMPREF9492_RS09405, HMPREF9492_RS16310, HMPREF9492_RS08000, HMPREF9492_RS08005, HMPREF9492_RS14275